Pathway: Nucleotide metabolism - Aliarcobacter cryaerophilus
KEGG pathway acre01232
Organism: Aliarcobacter cryaerophilus (Prokaryotes > Bacteria > Campylobacterota > Aliarcobacter)
Derived from the reference map by orthology, which does not show that the pathway is active here.
Class: Pathway map

## Deoxyribonucleotide biosynthesis, ADP/GDP/CDP/UDP => dATP/dGTP/dCTP/dUTP (module M00053, complete in this genome)
Step 1: ADP => dADP. dADP + Thioredoxin disulfide + H2O <=> Thioredoxin + ADP (R02017, EC 1.17.4.1). Catalysed by ribonucleoside-diphosphate reductase alpha chain: nrdA (ACRYA_1965); ribonucleoside-diphosphate reductase beta chain: nrdB (ACRYA_1966).
Step 2: dADP <=> dATP. ATP + dADP <=> ADP + dATP (R01137, EC 2.7.4.6). Catalysed by nucleoside-diphosphate kinase: ndk (ACRYA_1677).
Step 3: New starting compound: GDP => dGDP. dGDP + Thioredoxin disulfide + H2O <=> GDP + Thioredoxin (R02019, EC 1.17.4.1). Catalysed by ribonucleoside-diphosphate reductase alpha chain: nrdA; ribonucleoside-diphosphate reductase beta chain: nrdB.
Step 4: dGDP <=> dGTP. ATP + dGDP <=> ADP + dGTP (R01857, EC 2.7.4.6). Catalysed by nucleoside-diphosphate kinase: ndk.
Step 5: New starting compound: CDP => dCDP. dCDP + Thioredoxin disulfide + H2O <=> Thioredoxin + CDP (R02024, EC 1.17.4.1). Catalysed by ribonucleoside-diphosphate reductase alpha chain: nrdA; ribonucleoside-diphosphate reductase beta chain: nrdB.
Step 6: dCDP <=> dCTP. ATP + dCDP <=> ADP + dCTP (R02326, EC 2.7.4.6). Catalysed by nucleoside-diphosphate kinase: ndk.
Step 7: New starting compound: UDP <=> dUDP. dUDP + Thioredoxin disulfide + H2O <=> Thioredoxin + UDP (R02018, EC 1.17.4.1). Catalysed by ribonucleoside-diphosphate reductase alpha chain: nrdA; ribonucleoside-diphosphate reductase beta chain: nrdB.
Step 8: dUDP <=> dUTP. ATP + dUDP <=> ADP + dUTP (R02331, EC 2.7.4.6). Catalysed by nucleoside-diphosphate kinase: ndk.

## Guanine ribonucleotide biosynthesis, IMP => GDP,GTP (module M00050, complete in this genome)
Step 1: IMP => Xanthosine 5'-phosphate. IMP + NAD+ + H2O <=> Xanthosine 5'-phosphate + NADH + H+ (R01130, EC 1.1.1.205). Catalysed by IMP dehydrogenase: guaB (ACRYA_0813).
Step 2: Xanthosine 5'-phosphate => GMP. ATP + Xanthosine 5'-phosphate + Ammonia <=> AMP + Diphosphate + GMP (R01230, EC 6.3.5.2). Catalysed by GMP synthase (glutamine-hydrolysing): guaA (ACRYA_0911). Alternatively: ATP + Xanthosine 5'-phosphate + L-Glutamine + H2O <=> AMP + Diphosphate + GMP + L-Glutamate (R01231, EC 6.3.5.2). Catalysed by GMP synthase (glutamine-hydrolysing): guaA.
Step 3: GMP <=> GDP. ATP + GMP <=> ADP + GDP (R00332, EC 2.7.4.8). Catalysed by guanylate kinase: gmk (ACRYA_1458).
Step 4: GDP <=> GTP. ATP + GDP <=> ADP + GTP (R00330, EC 2.7.4.6). Catalysed by nucleoside-diphosphate kinase: ndk.

## Pyrimidine ribonucleotide biosynthesis, UMP => UDP/UTP,CDP/CTP (module M00052, complete in this genome)
Step 1: UMP <=> UDP. ATP + UMP <=> ADP + UDP (R00158, EC 2.7.4.22). Catalysed by uridylate kinase: pyrH (ACRYA_1556).
Step 2: UDP <=> UTP. ATP + UDP <=> ADP + UTP (R00156, EC 2.7.4.6). Catalysed by nucleoside-diphosphate kinase: ndk.
Step 3: UTP => CTP. ATP + UTP + Ammonia <=> ADP + Orthophosphate + CTP (R00571, EC 6.3.4.2). Catalysed by CTP synthase: pyrG (ACRYA_1929). Alternatively: ATP + UTP + L-Glutamine + H2O <=> ADP + Orthophosphate + CTP + L-Glutamate (R00573, EC 6.3.4.2). Catalysed by CTP synthase: pyrG.
Step 4: CTP <=> CDP. ATP + CDP <=> ADP + CTP (R00570, EC 2.7.4.6). Catalysed by nucleoside-diphosphate kinase: ndk.

## Adenine ribonucleotide biosynthesis, IMP => ADP,ATP (module M00049, complete in this genome)
Step 1: IMP => N6-(1,2-Dicarboxyethyl)-AMP. GTP + IMP + L-Aspartate <=> GDP + Orthophosphate + N6-(1,2-Dicarboxyethyl)-AMP (R01135, EC 6.3.4.4). Catalysed by adenylosuccinate synthase: purA (ACRYA_1914).
Step 2: N6-(1,2-Dicarboxyethyl)-AMP => AMP. N6-(1,2-Dicarboxyethyl)-AMP <=> Fumarate + AMP (R01083, EC 4.3.2.2). Catalysed by adenylosuccinate lyase: purB (ACRYA_1964).
Step 3: AMP <=> ADP. ATP + AMP <=> 2 ADP (R00127, EC 2.7.4.3). Catalysed by adenylate kinase: adk (ACRYA_1260), adkII (ACRYA_1261).
Step 4: ADP <=> ATP. ATP + NDP <=> ADP + Nucleoside triphosphate (R00331, EC 2.7.4.6). Catalysed by nucleoside-diphosphate kinase: ndk.

## Pyrimidine deoxyribonucleotide biosynthesis, UDP => dTTP (module M00938, partly present)
Step 1: UDP <=> dUDP. Reaction R02018 (nrdA, nrdB), as in step 7 of module M00053.
Step 2: dUDP <=> dUTP. Reaction R02331 (ndk), as in step 8 of module M00053.
Step 3: dUTP => dUMP. Reaction R02100. No gene is listed for this step.
Step 4: dUMP => dTMP. 5,10-Methylenetetrahydrofolate + dUMP + NADPH + H+ <=> Tetrahydrofolate + dTMP + NADP+ (R06613, EC 2.1.1.148). Catalysed by thymidylate synthase (FAD): thy (ACRYA_2037).
Step 5: dTMP => dTDP. ATP + dTMP <=> ADP + dTDP (R02094, EC 2.7.4.9). Catalysed by dTMP kinase: tmk (ACRYA_0696).
Step 6: dTDP <=> dTTP. ATP + dTDP <=> ADP + dTTP (R02093, EC 2.7.4.6). Catalysed by nucleoside-diphosphate kinase: ndk.

## Adenine ribonucleotide degradation, AMP => Urate (module M00958, partly present)
Step 1: AMP => IMP. Reaction R00181. No gene is listed for this step.
Step 2: IMP => Inosine. IMP + H2O <=> Inosine + Orthophosphate (R01126, EC 3.1.3.5). Catalysed by 5'/3'-nucleotidase: umpG (ACRYA_1935).
Step 3: From the substrate of step 1: AMP => Adenosine. AMP + H2O <=> Adenosine + Orthophosphate (R00183, EC 3.1.3.5). Catalysed by 5'/3'-nucleotidase: umpG.
Step 4: Adenosine => Inosine. Adenosine + H2O <=> Inosine + Ammonia (R01560, EC 3.5.4.4). Catalysed by purine-nucleoside/S-methyl-5'-thioadenosine phosphorylase / adenosine deaminase: ACRYA_0826.
Step 5: Inosine <=> Hypoxanthine. Inosine + Orthophosphate <=> Hypoxanthine + alpha-D-Ribose 1-phosphate (R01863, EC 2.4.2.1). Catalysed by purine-nucleoside/S-methyl-5'-thioadenosine phosphorylase / adenosine deaminase: ACRYA_0826; purine/pyrimidine-nucleoside phosphorylase: ACRYA_0689, ACRYA_1227.
Step 6: Hypoxanthine => Xanthine. Reaction R01768 or R01769. No gene is listed for this step.
Step 7: Xanthine => Urate. Reaction R02103 or R02107. No gene is listed for this step.

## Guanine ribonucleotide degradation, GMP => Urate (module M00959, partly present)
Step 1: GMP => Guanosine. GMP + H2O <=> Guanosine + Orthophosphate (R01227, EC 3.1.3.5). Catalysed by 5'/3'-nucleotidase: umpG.
Step 2: Guanosine <=> Guanine. Guanosine + Orthophosphate <=> Guanine + alpha-D-Ribose 1-phosphate (R02147, EC 2.4.2.1). Catalysed by purine-nucleoside/S-methyl-5'-thioadenosine phosphorylase / adenosine deaminase: ACRYA_0826; purine/pyrimidine-nucleoside phosphorylase: ACRYA_0689, ACRYA_1227.
Step 3: Guanine => Xanthine. Reaction R01676. No gene is listed for this step.
Step 4: Xanthine => Urate. Reaction R02103 or R02107. No gene is listed for this step.

## Further reactions
* Adenine <=> AMP. AMP + Diphosphate <=> Adenine + 5-Phospho-alpha-D-ribose 1-diphosphate (R00190, EC 2.4.2.7). Catalysed by adenine phosphoribosyltransferase: apt (ACRYA_1539).
* dGTP => Deoxyguanosine. dGTP + H2O <=> Deoxyguanosine + Triphosphate (R01856, EC 3.1.5.1). Catalysed by dGTPase: dgt (ACRYA_a0010).
* dGMP => Deoxyguanosine. dGMP + H2O <=> Deoxyguanosine + Orthophosphate (R01968, EC 3.1.3.5). Catalysed by 5'/3'-nucleotidase: umpG.
* Guanine => GMP. GMP + Diphosphate <=> Guanine + 5-Phospho-alpha-D-ribose 1-diphosphate (R01229, EC 2.4.2.22). Catalysed by xanthine phosphoribosyltransferase: ACRYA_1109.
* dGMP <=> dGDP. ATP + dGMP <=> ADP + dGDP (R02090, EC 2.7.4.8). Catalysed by guanylate kinase: gmk.
* UMP => Uridine. UMP + H2O <=> Uridine + Orthophosphate (R00963, EC 3.1.3.5). Catalysed by 5'/3'-nucleotidase: umpG.
* Uridine <=> Uracil. Uridine + Orthophosphate <=> Uracil + alpha-D-Ribose 1-phosphate (R01876, EC 2.4.2.2). Catalysed by purine/pyrimidine-nucleoside phosphorylase: ACRYA_0689, ACRYA_1227.
* CMP => Cytidine. CMP + H2O <=> Cytidine + Orthophosphate (R00511, EC 3.1.3.5). Catalysed by 5'/3'-nucleotidase: umpG.
* Cytidine <=> Cytosine. Cytidine + Orthophosphate <=> Cytosine + alpha-D-Ribose 1-phosphate (R02296, EC 2.4.2.2). Catalysed by purine/pyrimidine-nucleoside phosphorylase: ACRYA_0689, ACRYA_1227.
* dCMP => dUMP. dCMP + H2O <=> dUMP + Ammonia (R01663, EC 3.5.4.12). Catalysed by dCMP deaminase: ACRYA_1980.
* dUMP => dUDP. ATP + dUMP <=> ADP + dUDP (R02098, EC 2.7.4.9). Catalysed by dTMP kinase: tmk.
* dUMP => Deoxyuridine. dUMP + H2O <=> Deoxyuridine + Orthophosphate (R02102, EC 3.1.3.5). Catalysed by 5'/3'-nucleotidase: umpG.
* dCMP => Deoxycytidine. dCMP + H2O <=> Deoxycytidine + Orthophosphate (R01664, EC 3.1.3.5). Catalysed by 5'/3'-nucleotidase: umpG.
* dTMP => Thymidine. dTMP + H2O <=> Thymidine + Orthophosphate (R01569, EC 3.1.3.5). Catalysed by 5'/3'-nucleotidase: umpG.
* Thymidine <=> Thymine. Thymidine + Orthophosphate <=> Thymine + 2-Deoxy-D-ribose 1-phosphate (R01570, EC 2.4.2.2). Catalysed by purine/pyrimidine-nucleoside phosphorylase: ACRYA_0689, ACRYA_1227.
* dTTP => dTMP. dTTP + H2O <=> dTMP + Diphosphate (R11323, EC 3.6.1.-). Catalysed by nucleoside triphosphate pyrophosphatase: maf (ACRYA_1748).
* Adenosine <=> Adenine. Adenosine + Orthophosphate <=> Adenine + alpha-D-Ribose 1-phosphate (R01561, EC 2.4.2.1). Catalysed by purine-nucleoside/S-methyl-5'-thioadenosine phosphorylase / adenosine deaminase: ACRYA_0826; purine/pyrimidine-nucleoside phosphorylase: ACRYA_0689, ACRYA_1227.
* Xanthine => Xanthosine 5'-phosphate. Xanthosine 5'-phosphate + Diphosphate <=> Xanthine + 5-Phospho-alpha-D-ribose 1-diphosphate (R02142, EC 2.4.2.22). Catalysed by xanthine phosphoribosyltransferase: ACRYA_1109.
* Xanthosine 5'-phosphate => Xanthosine. Xanthosine 5'-phosphate + H2O <=> Xanthosine + Orthophosphate (R02719, EC 3.1.3.5). Catalysed by 5'/3'-nucleotidase: umpG.
* Xanthosine <=> Xanthine. Xanthosine + Orthophosphate <=> Xanthine + alpha-D-Ribose 1-phosphate (R02297, EC 2.4.2.1). Catalysed by purine/pyrimidine-nucleoside phosphorylase: ACRYA_0689, ACRYA_1227.
* ATP => dATP. ATP + Formate <=> dATP + CO2 + H2O (R11634, EC 1.1.98.6). Catalysed by ribonucleoside-triphosphate reductase (formate): nrdD2 (ACRYA_1013).
* GTP => dGTP. GTP + Formate <=> dGTP + CO2 + H2O (R11633, EC 1.1.98.6). Catalysed by ribonucleoside-triphosphate reductase (formate): nrdD2.
* UTP => UMP. UTP + H2O <=> UMP + Diphosphate (R00662, EC 3.6.1.-). Catalysed by nucleoside triphosphate pyrophosphatase: maf.
* UTP => dUTP. UTP + Formate <=> dUTP + CO2 + H2O (R11635, EC 1.1.98.6). Catalysed by ribonucleoside-triphosphate reductase (formate): nrdD2.
* CTP => CMP. CTP + H2O <=> CMP + Diphosphate (R00515, EC 3.6.1.-). Catalysed by nucleoside triphosphate pyrophosphatase: maf.
* CTP => dCTP. CTP + Formate <=> dCTP + CO2 + H2O (R11636, EC 1.1.98.6). Catalysed by ribonucleoside-triphosphate reductase (formate): nrdD2.
* XTP => Xanthosine 5'-phosphate. XTP + H2O <=> Xanthosine 5'-phosphate + Diphosphate (R02720, EC 3.6.1.66). Catalysed by XTP/dITP diphosphohydrolase: ACRYA_0587.
* dIDP <=> dITP. ATP + dIDP <=> ADP + dITP (R03530, EC 2.7.4.6). Catalysed by nucleoside-diphosphate kinase: ndk.
* dITP => 2'-Deoxyinosine 5'-phosphate. dITP + H2O <=> 2'-Deoxyinosine 5'-phosphate + Diphosphate (R03531, EC 3.6.1.66). Catalysed by XTP/dITP diphosphohydrolase: ACRYA_0587.
* 2'-Deoxyinosine 5'-phosphate => Deoxyinosine. 2'-Deoxyinosine 5'-phosphate + H2O <=> Deoxyinosine + Orthophosphate (R12958, EC 3.1.3.5). Catalysed by 5'/3'-nucleotidase: umpG.
* IDP <=> ITP. ATP + IDP <=> ADP + ITP (R00722, EC 2.7.4.6). Catalysed by nucleoside-diphosphate kinase: ndk.
* dAMP <=> dADP. ATP + dAMP <=> ADP + dADP (R01547, EC 2.7.4.3). Catalysed by adenylate kinase: adk, adkII.
* dAMP => Deoxyadenosine. dAMP + H2O <=> Deoxyadenosine + Orthophosphate (R02088, EC 3.1.3.5). Catalysed by 5'/3'-nucleotidase: umpG.

## Modules complete in this genome
* Adenine ribonucleotide biosynthesis, IMP => ADP,ATP (M00049)
* Guanine ribonucleotide biosynthesis, IMP => GDP,GTP (M00050)
* Pyrimidine ribonucleotide biosynthesis, UMP => UDP/UTP,CDP/CTP (M00052)
* Deoxyribonucleotide biosynthesis, ADP/GDP/CDP/UDP => dATP/dGTP/dCTP/dUTP (M00053)
